One subsystem of Model Exported from COBRA Toolbox (emilpaulitz/PCM), a genome-scale metabolic model of an organism or community that the file does not name: 6 reactions and 3 genes.

1. prephenate hydro-lyase (decarboxylating; phenylpyruvate-forming), EC 4.2.1.91, 4.2.1.51
   H+, proton + Prephenate + 66.7292 prot_G00524 → H2O, water + Phenylpyruvate + CO2, carbon dioxide  (chloroplast)
   Genes: ATTanz_1_2G27440

2. prephenate hydro-lyase (decarboxylating; phenylpyruvate-forming) (reversible), EC 4.2.1.91, 4.2.1.51
   H2O, water + Phenylpyruvate + CO2, carbon dioxide + 1.75027 prot_G00524 → H+, proton + Prephenate  (chloroplast)
   Genes: ATTanz_1_2G27440

3. prephenate hydro-lyase (decarboxylating; phenylpyruvate-forming), EC 4.2.1.91, 4.2.1.51
   H+, proton + Prephenate + 61.1389 prot_G00940 → H2O, water + Phenylpyruvate + CO2, carbon dioxide  (chloroplast)
   Genes: ATTanz_1_3G16890

4. prephenate hydro-lyase (decarboxylating; phenylpyruvate-forming) (reversible), EC 4.2.1.91, 4.2.1.51
   H2O, water + Phenylpyruvate + CO2, carbon dioxide + 1.60364 prot_G00940 → H+, proton + Prephenate  (chloroplast)
   Genes: ATTanz_1_3G16890

5. prephenate hydro-lyase (decarboxylating; phenylpyruvate-forming), EC 4.2.1.91, 4.2.1.51
   H+, proton + Prephenate + 66.3941 prot_G01272 → H2O, water + Phenylpyruvate + CO2, carbon dioxide  (chloroplast)
   Genes: ATTanz_1_5G29320

6. prephenate hydro-lyase (decarboxylating; phenylpyruvate-forming) (reversible), EC 4.2.1.91, 4.2.1.51
   H2O, water + Phenylpyruvate + CO2, carbon dioxide + 1.74148 prot_G01272 → H+, proton + Prephenate  (chloroplast)
   Genes: ATTanz_1_5G29320

Subsystem: MetaCyc:L-phenylalanine biosynthesis III (cytosolic, plants)